Vitamin b6 metabolism in Saccharomyces cerevisiae S288C
Subsystem of tarmod2 (hongzhonglu/AlphaGEM), a genome-scale metabolic model of Saccharomyces cerevisiae S288C. It holds 12 reactions and 10 genes.

1. 4-hydroxy-L-threonine synthase, EC 4.2.3.1
   4-(phosphonooxy)-L-threonine + H2O → 4-hydroxy-L-threonine + phosphate  (cytosol)
   Genes: A0A1D8PNG9
   Evidence: PMID 8082795

2. pyridoxine oxidase, EC 1.4.3.5
   oxygen + pyridoxine → hydrogen peroxide + pyridoxal  (cytosol)
   Genes: A0A1D8PSU2

3. pyridoxal oxidase, EC 1.4.3.5
   ammonium + 2 H2O + 0.5 oxygen + pyridoxal → 2 hydrogen peroxide + pyridoxamine  (cytosol)
   Genes: A0A1D8PSU2

4. pyridoxamine kinase
   ATP + pyridoxamine → ADP + H+ + pyridoxamine 5'-phosphate  (cytosol)
   Genes: A0A1D8PPQ5

5. pyridoxamine 5'-phosphate oxidase, EC 1.4.3.5
   H2O + oxygen + pyridoxamine 5'-phosphate → ammonium + hydrogen peroxide + pyridoxal 5'-phosphate  (cytosol)
   Genes: A0A1D8PSU2

6. D-ribose 5-phosphate,D-glyceraldehyde 3-phosphate pyridoxal 5-phosphate-lyase (glutamine-hydrolyzing), EC 4.3.3.6, 3.5.1.2
   glyceraldehyde 3-phosphate + L-glutamine + aldehydo-D-ribose 5-phosphate ⇌ H+ + 3 H2O + L-glutamate + phosphate + pyridoxal 5'-phosphate  (cytosol)
   Genes: A0A1D8PCS7
   Note: added after new annotation (PR #142) | MetaNetX ID curated (PR #220)

7. D-ribulose 5-phosphate,D-glyceraldehyde 3-phosphate pyridoxal 5-phosphate-lyase, EC 4.3.3.6, 3.5.1.2
   D-ribulose 5-phosphate + glyceraldehyde 3-phosphate + L-glutamine ⇌ H+ + 3 H2O + L-glutamate + phosphate + pyridoxal 5'-phosphate  (cytosol)
   Genes: Q5AIA6
   Note: added after new annotation (PR #142)

8. pyridoxamine phosphatase
   H2O + pyridoxamine 5'-phosphate → phosphate + pyridoxamine  (cytosol)

9. pyridoxal kinase
   ATP + pyridoxal → ADP + H+ + pyridoxal 5'-phosphate  (cytosol)
   Genes: A0A1D8PPQ5

10. Pyridoxine:NADP+ 4-oxidoreductase, EC 1.1.1.65
   NADP(+) + pyridoxine ⇌ H+ + NADPH + pyridoxal  (cytosol)
   Genes: A0A1D8PD74 or A0A1D8PD78 or Q59QH2 or A0A1D8PTW9
   Note: added after new annotation (PR #142)

11. pyridoxine kinase, EC 2.7.1.35
   ATP + pyridoxine → ADP + H+ + pyridoxine 5'-phosphate  (cytosol)
   Genes: Q59MC6

12. pyridoxine 5'-phosphate oxidase, EC 1.4.3.5
   oxygen + pyridoxine 5'-phosphate → hydrogen peroxide + pyridoxal 5'-phosphate  (cytosol)
   Genes: A0A1D8PSU2
   Note: rxnDirection curated (PR #227)